Membrane bioenergetics in Bacillus subtilis subsp. subtilis str. 168
Subsystem of pol1_transposed_filled_constrained (YahyaFarooqi/AntiGEM), a genome-scale metabolic model of Bacillus subtilis subsp. subtilis str. 168. It holds 3 reactions and 10 genes.
The model file names no subsystems; reactions are grouped by the subsystem or pathway that their identifiers have in BiGG, VMH, KEGG or MetaCyc, so a group may be only a fragment of its pathway.

- 2 Ferricytochrome c C42H50FeN8O6S2 [cytosol] + H+ [cytosol] + Menaquinol 7 [cytosol] -> 2 Ferrocytochrome c C42H50FeN8O6S2 [cytosol] + 3 H+ [extracellular space] + Menaquinone 7 [cytosol]. Cytochrome c reductase  menaquinol 7 3 protons, encoded by qcrA [BSU22560] and qcrB [BSU22550] and qcrC [BSU22540].
- 2 Ferrocytochrome c C42H50FeN8O6S2 [cytosol] + 6 H+ [cytosol] + 0.5 O2 [cytosol] -> 2 Ferricytochrome c C42H50FeN8O6S2 [cytosol] + H2O [cytosol] + 4 H+ [extracellular space]. Cytochrome c oxidase  He   2 (EC 1.9.3.1), encoded by ctaC [BSU14890] and ctaD [BSU14900] and ctaE [BSU14910] and ctaF [BSU14920].
- H+ + Menaquinone 7 + NADH -> Menaquinol 7 + NAD+ in the cytosol. NADH dehydrogenase  Menaquinone 7  no proton, encoded by yutJ [BSU32200] or ndh [BSU12290] or yumB [BSU32100].

Genes: qcrA, qcrB, qcrC, ctaC, ctaD, ctaE, ctaF, yutJ, ndh, yumB